Cardiolipin Biosynthesis CL(i-15:0/i-16:0/20:0/22:0) (SMP0448574)

Organism: Homo sapiens
Category: Metabolite Pathway / Metabolic

Summary
Cardiolipin (CL) is an important component of the inner mitochondrial membrane where it constitutes about 20% of the total lipid composition. It is essential for the optimal function of numerous enzymes that are involved in mitochondrial energy metabolism (Wikipedia). Cardiolipin biosynthesis occurs mainly in the mitochondria, but there also exists an alternative synthesis route for CDP-diacylglycerol that takes place in the endoplasmic reticulum. This second route may supplement this pathway. All membrane-localized enzymes are coloured dark green in the image. First, dihydroxyacetone phosphate (or glycerone phosphate) from glycolysis is used by the cytosolic enzyme glycerol-3-phosphate dehydrogenase [NAD(+)] to synthesize sn-glycerol 3-phosphate. Second, the mitochondrial outer membrane enzyme glycerol-3-phosphate acyltransferase esterifies an acyl-group to the sn-1 position of sn-glycerol 3-phosphate to form 1-acyl-sn-glycerol 3-phosphate (lysophosphatidic acid or LPA). Third, the enzyme 1-acyl-sn-glycerol-3-phosphate acyltransferase converts LPA into phosphatidic acid (PA or 1,2-diacyl-sn-glycerol 3-phosphate) by esterifying an acyl-group to the sn-2 position of the glycerol backbone. PA is then transferred to the inner mitochondrial membrane to continue cardiolipin synthesis. Fourth, magnesium-dependent phosphatidate cytidylyltransferase catalyzes the conversion of PA into CDP-diacylglycerol. Fifth, CDP-diacylglycerol--glycerol-3-phosphate 3-phosphatidyltransferase synthesizes phosphatidylglycerophosphate (PGP). Sixth, phosphatidylglycerophosphatase and protein-tyrosine phosphatase dephosphorylates PGP to form phosphatidylglycerol (PG). Last, cardiolipin synthase catalyzes the synthesis of cardiolipin by transferring a phosphatidyl group from a second CDP-diacylglycerol to PG. It requires a divalent metal cation cofactor.

References
PMID 16678169, PMID 21173190, PMID 22409430, PMID 18238778, PMID 16460752, PMID 24549054, PMID 7772607, PMID 14702039, PMID 17974005